2025-01-21-mbm-glucose-gf (C-CoMP-STC/GEM-mit1002): Terpenoid backbone biosynthesis
Organism: an organism or community that the file does not name
9 reactions and 2 genes.
The model file names no subsystems; reactions are grouped by the subsystem or pathway that their identifiers have in BiGG, VMH, KEGG or MetaCyc, so a group may be only a fragment of its pathway.

1. 1-Deoxy-D-xylulose-5-phosphate isomeroreductase (rxn03958_c0), EC 1.1.1.267
   NADP + 2-C-methyl-D-erythritol4-phosphate <-> NADPH + H+ + 1-deoxy-D-xylulose5-phosphate  (cytosol)
   Genes: 984_gene
   Rhea 13720; KEGG R05688; MetaNetX MNXR97830

2. (R)-Mevalonate:NADP+ oxidoreductase (CoA acylating) (rxn01501_c0), EC 1.1.1.34
   HMG-CoA + 2 NADPH + 2 H+ -> Mevalonic acid + 2 NADP + CoA  (cytosol)
   Rhea 15992; KEGG R02082; MetaNetX MNXR107304, MNXR141048

3. ATP:(R)-mevalonate 5-phosphotransferase (rxn01607_c0), EC 2.7.1.36
   ATP + Mevalonic acid -> 5-phosphomevalonate + ADP + H+  (cytosol)
   Rhea 17068; KEGG R02245; MetaNetX MNXR141925, MNXR101495

4. ATP:(R)-5-phosphomevalonate phosphotransferase (rxn02322_c0), EC 2.7.4.2
   ATP + H+ + 5-phosphomevalonate -> ADP + 5-diphosphomevalonate  (cytosol)
   Rhea 16344; KEGG R03245; MetaNetX MNXR103043

5. ATP:(R)-5-diphosphomevalonate carboxy-lyase (adding ATP; isopentenyl-diphosphate-forming) (rxn00829_c0), EC 4.1.1.33
   5-diphosphomevalonate + ATP -> ADP + Phosphate + CO2 + Isopentenyldiphosphate  (cytosol)
   Rhea 23735, 23733; KEGG R01121; MetaNetX MNXR97776

6. Geranyl-diphosphate:isopentenyl-diphosphate geranyltrans-transferase (rxn01466_c0), EC 2.5.1.10
   Isopentenyldiphosphate + Geranyldiphosphate -> PPi + H+ + Farnesyldiphosphate  (cytosol)
   Genes: 2602_gene
   Rhea 19364; KEGG R02003; MetaNetX MNXR99634

7. (2E,6E)-farnesyl-diphosphate:isopentenyl-diphosphate farnesyltranstransferase (adding 3 isopentenyl units) (rxn13477_c0), EC 2.5.1.83
   3 Isopentenyldiphosphate + Farnesyldiphosphate -> 3 PPi + 3 H+ + all-trans-Hexaprenyl diphosphate  (cytosol)
   Rhea 27562, 22633; KEGG R09245; MetaNetX MNXR112682

8. Isopentenyl-diphosphate delta3-delta2-isomerase (rxn00830_c0), EC 5.3.3.2
   Isopentenyldiphosphate -> DMAPP  (cytosol)
   Rhea 23287; KEGG R01123; MetaNetX MNXR100796

9. Dimethylallyl-diphosphate:isopentenyl-diphosphate (rxn01213_c0), EC 2.5.1.1
   Isopentenyldiphosphate + DMAPP -> PPi + H+ + Geranyldiphosphate  (cytosol)
   Rhea 22411; KEGG R01658; MetaNetX MNXR97512

Genes: 984_gene, 2602_gene